# Triacylglycerol Degradation TG(20:1(11Z)/18:1(9Z)/16:0) (SMP0013641, PW014505)

Organism: Arabidopsis thaliana
Category: Metabolite Pathway / Metabolic

## Description
In higher plants, the primary seed storage reserve is triacylglycerol rather than carbohydrates. Thus, triacylglycerol degradation is an important pathway from which plants obtain energy for growth. First, triacylglycerol lipase, an enzyme localized to the oil body (storage vacuole) membrane, catalyzes the conversion of a triglyceride into a 1,2-diglyceride. Second, the predicted enzyme diglyceride lipase (coloured orange in the image) is theorized to catalyze the conversion of a 1,2-diglyceride iinto a 2-acylglycerol. Third, a 2-acylglycerol is spontaneously converted into a 1-monoglyceride. Fourth, acylhydrolase catalyzes the conversion of a 1-monoglyceride into glycerol. Fifth, glycerol kinase catalyzes the conversion of glycerol into glycerol 3-phosphate. Sixth, glycerol-3-phosphate dehydrogenase (coloured dark green in the image), localized to the mitochondrial inner membrane, catalyzes the conversion of glycerol 3-phosphate into glycerone phosphate.

## Proteins
glycerol kinase (NHO1, Q9M8L4); acylhydrolase (DSEL, O49523); glycerol 3-phosphate transporter (?, Z0Z000); glycerol-3-phosphate dehydrogenase (SDP6, Q9SS48); diglyceride lipase (?, Z0Z000); triacylglycerol lipase (SDP1, Q9LZA6)

## Metabolites
11Z-Eicosenoic acid; Adenosine diphosphate; Adenosine triphosphate; DG(20:1(11Z)/18:1(9Z)/0:0); Glycerol; Glycerol 3-phosphate; Glycerone phosphate; Hydrogen Ion; MG(0:0/18:1(9Z)/0:0); MG(18:1(9Z)/0:0/0:0); Oleic acid; Palmitic acid; TG(20:1(11Z)/18:1(9Z)/16:0); Water; an electron-transfer quinone; electron-transfer quinol

## Steps
1. TG(20:1(11Z)/18:1(9Z)/16:0) + Water => DG(20:1(11Z)/18:1(9Z)/0:0) + Palmitic acid + Hydrogen Ion; catalyst: triacylglycerol lipase (SDP1); EC 3.1.1.3
2. DG(20:1(11Z)/18:1(9Z)/0:0) + Water => MG(0:0/18:1(9Z)/0:0) + Hydrogen Ion + 11Z-Eicosenoic acid; catalyst: diglyceride lipase (?); EC 3.1.1.34/3.1.1.79
3. MG(0:0/18:1(9Z)/0:0) => MG(18:1(9Z)/0:0/0:0); spontaneous
4. Water + MG(18:1(9Z)/0:0/0:0) => Glycerol + Oleic acid + Hydrogen Ion; catalyst: acylhydrolase (DSEL); EC 3.1.1.23
5. Glycerol + Adenosine triphosphate <=> Adenosine diphosphate + Hydrogen Ion + Glycerol 3-phosphate; catalyst: glycerol kinase (NHO1); EC 2.7.1.30
6. Transport: Glycerol 3-phosphate [Cytosol] => Glycerol 3-phosphate [Mitochondrial Inner Membrane]; transporter: glycerol 3-phosphate transporter (?)
7. Glycerol 3-phosphate + an electron-transfer quinone => Glycerone phosphate + electron-transfer quinol; catalyst: glycerol-3-phosphate dehydrogenase (SDP6); EC 1.1.5.3

## Linked pathways
diacylglycerol and triacylglycerol biosynthesis via TG(20:1(11Z)/18:1(9Z)/16:0)

## References
PMID 22303259, PMID 21477884, PMID 14756771, PMID 12586344, PMID 11130712, PMID 27862469, PMID 11130713